Lipids in an organism or community that the file does not name
Subsystem of SRR9206206.asm1 (Gibbons-Lab/2021_microbiome_course_data), a genome-scale metabolic model of an organism or community that the file does not name. It holds 4 reactions and 6 genes.
The model file names no subsystems; reactions are grouped by the subsystem or pathway that their identifiers have in BiGG, VMH, KEGG or MetaCyc, so a group may be only a fragment of its pathway.

1. Acyl CoA dehydrogenase  decanoyl CoA (ACOAD4_1), EC 1.3.99.3
   Decanoyl CoA + NAD+ <=> Trans-Dec-2-enoyl-CoA + H+ + NADH  (cytosol)
   Genes: k141_431_15

2. Acyl CoA dehydrogenase  dodecanoyl CoA (ACOAD5_1)
   Dodecanoyl CoA n C120CoA + NAD+ <=> H+ + NADH + Trans Dodec 2 enoyl CoA  (cytosol)
   Genes: k141_431_15

3. Acyl-CoA dehydrogenase (hexadecanoyl-CoA) (ACOAD7)
   NAD+ + Palmitoyl-CoA (n-C16:0CoA) <=> H+ + Trans-Hexadec-2-enoyl-CoA + NADH  (cytosol)
   Genes: k141_431_15

4. B-ketoacyl synthetase (n-C14:0) (KAS2), EC 2.3.1.41
   Acetyl-CoA + 17 H+ + 6 Malonyl CoA + 12 NADPH => 6 CO2 + 7 CoA + 5 H2O + 12 NADP+ + Tetradecanoate (n-C14:0)  (cytosol)
   Genes: (k141_1047_51 and k141_1428_25 and k141_1649_250 and k141_918_60) or (k141_1047_51 and k141_1428_25 and k141_1649_250 and k141_67_84 and k141_918_60)

Genes: k141_431_15, k141_1047_51, k141_1428_25, k141_1649_250, k141_918_60, k141_67_84